Pathway: Galactose metabolism - Streptococcus salivarius NCTC 8618
KEGG pathway strs00052
Organism: Streptococcus salivarius NCTC 8618 (Prokaryotes > Bacteria > Bacilli > Streptococcus)
Projected from a reference pathway through KEGG orthologs, so not all of it need apply to this organism.
Class: Metabolism > Carbohydrate metabolism

## UDP-Galf biosynthesis, UDP-Glc => UDP-Galf (module M01004, complete in this genome)
1. UDP-glucose <=> UDP-alpha-D-galactose (R00291, EC 5.1.3.2). Catalysed by UDP-glucose 4-epimerase: SSAL8618_06895, SSAL8618_04880.
2. UDP-alpha-D-galactose <=> UDP-alpha-D-galactofuranose (R00505, EC 5.4.99.9). Catalysed by UDP-galactopyranose mutase: SSAL8618_05200.

## Further reactions
  D-Tagatose 6-phosphate <=> D-Tagatose 1,6-bisphosphate. D-Tagatose 6-phosphate + ATP <=> D-Tagatose 1,6-bisphosphate + ADP (R03236, EC 2.7.1.11). Catalysed by 6-phosphofructokinase 1: SSAL8618_04715.
  D-Tagatose 6-phosphate <=> D-Tagatose 1,6-bisphosphate. CTP + D-Tagatose 6-phosphate <=> CDP + D-Tagatose 1,6-bisphosphate (R03237, EC 2.7.1.11). Catalysed by 6-phosphofructokinase 1: SSAL8618_04715.
  D-Tagatose 6-phosphate <=> D-Tagatose 1,6-bisphosphate. UTP + D-Tagatose 6-phosphate <=> UDP + D-Tagatose 1,6-bisphosphate (R03238, EC 2.7.1.11). Catalysed by 6-phosphofructokinase 1: SSAL8618_04715.
  D-Tagatose 6-phosphate <=> D-Tagatose 1,6-bisphosphate. ITP + D-Tagatose 6-phosphate <=> IDP + D-Tagatose 1,6-bisphosphate (R03239, EC 2.7.1.11). Catalysed by 6-phosphofructokinase 1: SSAL8618_04715.
  alpha-D-Glucose <=> alpha-D-Glucose 6-phosphate. ATP + alpha-D-Glucose <=> ADP + alpha-D-Glucose 6-phosphate (R01786, EC 2.7.1.2). Catalysed by glucokinase: SSAL8618_04185.
  Sucrose => D-Glucose + D-Fructose. Sucrose + H2O <=> D-Fructose + D-Glucose (R00801, EC 3.2.1.26). Catalysed by beta-fructofuranosidase: SSAL8618_08885.
  Raffinose => Melibiose. Raffinose + H2O <=> Melibiose + D-Fructose (R02410, EC 3.2.1.26). Catalysed by beta-fructofuranosidase: SSAL8618_08885.
  Stachyose => D-Gal alpha 1->6D-Gal alpha 1->6D-Glucose. Stachyose + H2O <=> D-Gal alpha 1->6D-Gal alpha 1->6D-Glucose + D-Fructose (R03635, EC 3.2.1.26). Catalysed by beta-fructofuranosidase: SSAL8618_08885.
  D-Glucose 1-phosphate <=> UDP-glucose. UTP + D-Glucose 1-phosphate <=> Diphosphate + UDP-glucose (R00289, EC 2.7.7.9). Catalysed by UTP--glucose-1-phosphate uridylyltransferase: SSAL8618_09375.
  D-Glucose 1-phosphate <=> alpha-D-Glucose 6-phosphate (R00959, EC 5.4.2.2). Catalysed by phosphoglucomutase: SSAL8618_06115.

## Modules complete in this genome
  UDP-Galf biosynthesis, UDP-Glc => UDP-Galf (M01004)
